Path2Models BMID000000140743: Ubiquinone and other terpenoid-quinone biosynthesis
Organism: Cellulomonas flavigena (strain ATCC 482 / DSM 20109 / NCIB 8073 / NRS 134)
17 reactions and 16 genes.
The model assigns no subsystems; reactions are grouped by the KEGG pathway of their KEGG reaction, so a group may be only a fragment of its pathway. Arrows are two-way because the pipeline did not curate directions.

1. 4-(2-carboxyphenyl)-4-oxobutanoyl-CoA dehydratase (cyclizing), EC 4.1.3.36
   H2O + 1,4-dihydroxy-2-naphthoyl-CoA(4-) ⇌ H(+) + 4-(2'-carboxyphenyl)-4-oxobutyryl-CoA  (intracellular)
   Genes: Cfla_2724 or MetaCyc_GHDJ_2770_MONOMER

2. O-Succinylbenzoate:CoA ligase (AMP-forming), EC 6.2.1.26
   diphosphate(3-) + AMP + 4-(2'-carboxyphenyl)-4-oxobutyryl-CoA ⇌ CoA + 2-succinatobenzoate + ATP  (intracellular)
   Genes: Cfla_2727

3. (1R,6R)-6-hydroxy-2-succinylcyclohexa-2,4-diene-1-carboxylate hydrolyase (2-succinylbenzoate-forming), EC 4.2.1.113
   2-succinatobenzoate + H2O ⇌ (1R,6R)-2-(3-carboxylatopropanoyl)-6-hydroxycyclohexa-2,4-diene-1-carboxylate  (intracellular)
   Genes: Cfla_2723

4. 2-succinyl-6-hydroxy-2,4-cyclohexadiene-1-carboxylate synthase, EC 4.2.99.20
   (1R,6R)-2-(3-carboxylatopropanoyl)-6-hydroxycyclohexa-2,4-diene-1-carboxylate + pyruvate ⇌ 2-succinyl-5-enolpyruvyl-6-hydroxy-3-cyclohexene-1-carboxylate  (intracellular)
   Genes: MetaCyc_GHDJ_2768_MONOMER

5. 2-succinyl-5-enolpyruvyl-6-hydroxy-3-cyclohexene-1-carboxylate synthase, EC 2.2.1.9
   H(+) + 2-oxoglutarate + isochorismate(2-) ⇌ CO(2) + 2-succinyl-5-enolpyruvyl-6-hydroxy-3-cyclohexene-1-carboxylate  (intracellular)
   Genes: Cfla_2722

6. all-trans-polyprenyl diphosphate:1,4-dihydroxy-2-naphthoate polyprenyltransferase, EC 2.5.1.74
   1,4-dihydroxy-2-naphthoate + all-trans-Octaprenyl diphosphate ⇌ diphosphate(3-) + CO(2) + 2-Demethylmenaquinone  (intracellular)
   Genes: Cfla_2728

7. S-adenosyl-L-methione:demethylmenaquinone methyltransferase, EC 2.1.1.163
   H(+) + S-adenosyl-L-homocysteine + Menaquinone ⇌ S-adenosyl-L-methionine + 2-Demethylmenaquinone  (intracellular)
   Genes: Cfla_2718

8. R06859, EC 2.1.1.163
   H(+) + Phylloquinone + S-adenosyl-L-homocysteine ⇌ S-adenosyl-L-methionine + demethylphylloquinone  (intracellular)
   Genes: Cfla_2718

9. R06858, EC 2.5.1.-
   1,4-dihydroxy-2-naphthoate + Phytyl diphosphate ⇌ diphosphate(3-) + CO(2) + demethylphylloquinone  (intracellular)
   Genes: Cfla_2728

10. 3-octaprenyl-4-hydroxybenzoate carboxy-lyase, EC 4.1.1.-
   H(+) + 4-hydroxy-3-octaprenylbenzoate ⇌ CO(2) + 2-octaprenylphenol  (intracellular)

11. R04987, EC 1.14.13.-
   3-(all-trans-octaprenyl)benzene-1,2-diol + H2O + NADP(+) ⇌ H(+) + 2-octaprenylphenol + dioxygen + NADPH  (intracellular)

12. all-trans-octaprenyl-diphosphate:4-hydroxybenzoate 3-octaprenyltransferase, EC 2.5.1.-, 2.5.1.39
   4-hydroxybenzoate + all-trans-Octaprenyl diphosphate ⇌ diphosphate(3-) + 4-hydroxy-3-octaprenylbenzoate  (intracellular)
   Genes: MetaCyc_GHDJ_1178_MONOMER or MetaCyc_GHDJ_2417_MONOMER or MetaCyc_GHDJ_2935_MONOMER

13. R08774, EC 2.1.1.201
   S-adenosyl-L-homocysteine + 2-Polyprenyl-3-methyl-6-methoxy-1,4-benzoquinone ⇌ S-adenosyl-L-methionine + 2-Polyprenyl-6-methoxy-1,4-benzoquinone  (intracellular)
   Genes: Cfla_2718

14. methyltransferase, EC 2.1.1.163, 2.1.1.201
   H(+) + S-adenosyl-L-homocysteine + 2-Octaprenyl-3-methyl-6-methoxy-1,4-benzoquinone ⇌ S-adenosyl-L-methionine + 6-methoxy-2-octaprenyl-1,4-benzoquinone  (intracellular)
   Genes: Cfla_2718

15. S-adenosyl-L-methionine:3-(all-trans-octaprenyl)benzene-1,2-diol 2-O-methyltransferase, EC 2.1.1.222, 2.1.1.64
   H(+) + 2-methoxy-6-(all-trans-octaprenyl)phenol + S-adenosyl-L-homocysteine ⇌ S-adenosyl-L-methionine + 3-(all-trans-octaprenyl)benzene-1,2-diol  (intracellular)
   Genes: MetaCyc_GHDJ_2541_MONOMER

16. chorismate hydroxymutase, EC 5.4.4.2, 5.4.99.6
   chorismate(2-) ⇌ isochorismate(2-)  (intracellular)
   Genes: Cfla_2720 or MetaCyc_GHDJ_2766_MONOMER

17. L-tyrosine:2-oxoglutarate aminotransferase, EC 2.6.1.1, 2.6.1.5, 2.6.1.57, 2.6.1.9
   2-oxoglutarate + L-tyrosine zwitterion ⇌ 3-(4-hydroxyphenyl)pyruvate + L-glutamate  (intracellular)
   Genes: Cfla_1613 or Cfla_3395

Genes: Cfla_2724, MetaCyc_GHDJ_2770_MONOMER, Cfla_2727, Cfla_2723, Cfla_2722, Cfla_2720, MetaCyc_GHDJ_2766_MONOMER, Cfla_2718, Cfla_2728, Cfla_1613, Cfla_3395, MetaCyc_GHDJ_1178_MONOMER, MetaCyc_GHDJ_2417_MONOMER, MetaCyc_GHDJ_2935_MONOMER, MetaCyc_GHDJ_2768_MONOMER, MetaCyc_GHDJ_2541_MONOMER